One subsystem of AUG25_reduced_model_CF_WT_P6_Bio141 (LewisLabUCSD/iCHO3K), a genome-scale metabolic model of an organism or community that the file does not name: 870 reactions and 199 genes (part 5 of 6).

reaction | equation | compartment | EC | gene rule | PMID
Y+LAT2 Utilized transport | l-isoleucine [cytosol] + sodium [extracellular space] + l-homoserine [extracellular space] => l-homoserine [cytosol] + sodium [cytosol] + l-isoleucine [extracellular space] | several | - | Slc7a6 and Slc3a2 | -
Y+LAT2 Utilized transport | l-homoserine [cytosol] + sodium [extracellular space] + l-isoleucine [extracellular space] => l-isoleucine [cytosol] + sodium [cytosol] + l-homoserine [extracellular space] | several | - | Slc7a6 and Slc3a2 | -
Y+LAT2 Utilized transport | l-lysinium(1+) [cytosol] + sodium [extracellular space] + l-homoserine [extracellular space] => l-homoserine [cytosol] + sodium [cytosol] + l-lysinium(1+) [extracellular space] | several | - | Slc7a6 and Slc3a2 | -
Amino Acid-Polyamine-Organocation (APC) TCDB:2.A.3.8.15 | l-homoserine [cytosol] + l-lysinium(1+) [extracellular space] => l-lysinium(1+) [cytosol] + l-homoserine [extracellular space] | several | - | (Slc7a6 or Slc7a9) and Slc3a2 | -
Y+LAT2 Utilized transport | ornithine [cytosol] + sodium [extracellular space] + l-homoserine [extracellular space] => ornithine [extracellular space] + l-homoserine [cytosol] + sodium [cytosol] | several | - | Slc7a6 and Slc3a2 | -
Amino Acid-Polyamine-Organocation (APC) TCDB:2.A.3.8.15 | l-homoserine [cytosol] + l-argininium(1+) [extracellular space] => l-argininium(1+) [cytosol] + l-homoserine [extracellular space] | several | - | (Slc7a6 or Slc7a9) and Slc3a2 | -
Y+LAT2 Utilized transport | l-histidine [cytosol] + sodium [extracellular space] + l-homoserine [extracellular space] => l-homoserine [cytosol] + sodium [cytosol] + l-histidine [extracellular space] | several | - | Slc7a6 and Slc3a2 | -
Amino Acid-Polyamine-Organocation (APC) TCDB:2.A.3.8.15 | l-methionine [cytosol] + l-histidine [extracellular space] => l-histidine [cytosol] + l-methionine [extracellular space] | several | - | (Slc7a6 or Slc7a9) and Slc3a2 | -
Y+LAT2 Utilized transport | l-histidine [cytosol] + sodium [extracellular space] + l-serine [extracellular space] => l-serine [cytosol] + sodium [cytosol] + l-histidine [extracellular space] | several | - | Slc7a6 and Slc3a2 | -
Amino Acid-Polyamine-Organocation (APC) TCDB:2.A.3.8.15 | l-tryptophan [cytosol] + l-histidine [extracellular space] => l-histidine [cytosol] + l-tryptophan [extracellular space] | several | - | (Slc7a6 or Slc7a9) and Slc3a2 | -
Y+LAT2 Utilized transport | l-histidine [cytosol] + sodium [extracellular space] + l-methionine [extracellular space] => l-methionine [cytosol] + sodium [cytosol] + l-histidine [extracellular space] | several | - | Slc7a6 and Slc3a2 | -
Amino Acid-Polyamine-Organocation (APC) TCDB:2.A.3.8.15 | l-tyrosine [cytosol] + l-histidine [extracellular space] => l-histidine [cytosol] + l-tyrosine [extracellular space] | several | - | (Slc7a6 or Slc7a9) and Slc3a2 | -
Y+LAT2 Utilized transport | l-histidine [cytosol] + sodium [extracellular space] + l-tryptophan [extracellular space] => l-tryptophan [cytosol] + sodium [cytosol] + l-histidine [extracellular space] | several | - | Slc7a6 and Slc3a2 | -
Amino Acid-Polyamine-Organocation (APC) TCDB:2.A.3.8.15 | l-leucine [cytosol] + l-histidine [extracellular space] => l-histidine [cytosol] + l-leucine [extracellular space] | several | - | (Slc7a6 or Slc7a9) and Slc3a2 | -
Y+LAT2 Utilized transport | l-histidine [cytosol] + sodium [extracellular space] + l-phenylalanine [extracellular space] => l-phenylalanine [cytosol] + sodium [cytosol] + l-histidine [extracellular space] | several | - | Slc7a6 and Slc3a2 | -
Amino Acid-Polyamine-Organocation (APC) TCDB:2.A.3.8.15 | l-proline [cytosol] + l-histidine [extracellular space] => l-histidine [cytosol] + l-proline [extracellular space] | several | - | (Slc7a6 or Slc7a9) and Slc3a2 | -
Y+LAT2 Utilized transport | l-histidine [cytosol] + sodium [extracellular space] + l-tyrosine [extracellular space] => l-tyrosine [cytosol] + sodium [cytosol] + l-histidine [extracellular space] | several | - | Slc7a6 and Slc3a2 | -
Amino Acid-Polyamine-Organocation (APC) TCDB:2.A.3.8.15 | l-valine [cytosol] + l-histidine [extracellular space] => l-histidine [cytosol] + l-valine [extracellular space] | several | - | (Slc7a6 or Slc7a9) and Slc3a2 | -
Y+LAT2 Utilized transport | l-histidine [cytosol] + l-leucine [extracellular space] + sodium [extracellular space] => l-leucine [cytosol] + sodium [cytosol] + l-histidine [extracellular space] | several | - | Slc7a6 and Slc3a2 | -
Amino Acid-Polyamine-Organocation (APC) TCDB:2.A.3.8.15 | l-threonine [cytosol] + l-histidine [extracellular space] => l-histidine [cytosol] + l-threonine [extracellular space] | several | - | (Slc7a6 or Slc7a9) and Slc3a2 | -
Y+LAT2 Utilized transport | l-histidine [cytosol] + sodium [extracellular space] + l-proline [extracellular space] => l-proline [cytosol] + sodium [cytosol] + l-histidine [extracellular space] | several | - | Slc7a6 and Slc3a2 | -
Amino Acid-Polyamine-Organocation (APC) TCDB:2.A.3.8.15 | l-homoserine [cytosol] + l-histidine [extracellular space] => l-histidine [cytosol] + l-homoserine [extracellular space] | several | - | (Slc7a6 or Slc7a9) and Slc3a2 | -
Y+LAT2 Utilized transport | l-histidine [cytosol] + sodium [extracellular space] + l-valine [extracellular space] => l-valine [cytosol] + sodium [cytosol] + l-histidine [extracellular space] | several | - | Slc7a6 and Slc3a2 | -
Amino Acid-Polyamine-Organocation (APC) TCDB:2.A.3.8.15 | l-isoleucine [cytosol] + l-histidine [extracellular space] => l-histidine [cytosol] + l-isoleucine [extracellular space] | several | - | (Slc7a6 or Slc7a9) and Slc3a2 | -
Y+LAT2 Utilized transport | l-histidine [cytosol] + sodium [extracellular space] + l-threonine [extracellular space] => l-threonine [cytosol] + sodium [cytosol] + l-histidine [extracellular space] | several | - | Slc7a6 and Slc3a2 | -
L-serine/L-threonine Na-dependent exchange (Ser-L in) | l-threonine [cytosol] + sodium [extracellular space] + l-serine [extracellular space] => l-serine [cytosol] + sodium [cytosol] + l-threonine [extracellular space] | several | - | Slc1a5 | -
L-serine/L-threonine Na-dependent exchange (Thr-L in) | l-serine [cytosol] + sodium [extracellular space] + l-threonine [extracellular space] => l-threonine [cytosol] + sodium [cytosol] + l-serine [extracellular space] | several | - | Slc1a5 | -
L-serine via sodium symport | sodium [extracellular space] + l-serine [extracellular space] => l-serine [cytosol] + sodium [cytosol] | several | - | Slc38a1 or Slc38a2 or Slc38a4 | -
Amino Acid-Polyamine-Organocation (APC) TCDB:2.A.3.8.1 | l-methionine [cytosol] + l-serine [extracellular space] <=> l-serine [cytosol] + l-methionine [extracellular space] | several | - | Slc7a5 | -
L-methionine transport in via sodium symport | sodium [extracellular space] + l-methionine [extracellular space] => l-methionine [cytosol] + sodium [cytosol] | several | - | Slc38a1 or Slc38a2 or Slc38a4 | -
L-methionine transport in via sodium symport, reversible | sodium [extracellular space] + l-methionine [extracellular space] <=> l-methionine [cytosol] + sodium [cytosol] | several | - | Slc6a15 or (Slc6a19 and Cltrn) or (Slc6a19 and Ace2) | -
Amino Acid-Polyamine-Organocation (APC) TCDB:2.A.3.8.1 | l-tryptophan [cytosol] + l-methionine [extracellular space] <=> l-methionine [cytosol] + l-tryptophan [extracellular space] | several | - | Slc7a5 | -
Amino Acid-Polyamine-Organocation (APC) TCDB:2.A.3.8.1 | l-tyrosine [cytosol] + l-methionine [extracellular space] <=> l-methionine [cytosol] + l-tyrosine [extracellular space] | several | - | Slc7a5 | -
Amino Acid-Polyamine-Organocation (APC) TCDB:2.A.3.8.1 | l-proline [cytosol] + l-methionine [extracellular space] <=> l-methionine [cytosol] + l-proline [extracellular space] | several | - | Slc7a5 | -
Amino Acid-Polyamine-Organocation (APC) TCDB:2.A.3.8.1 | l-valine [cytosol] + l-methionine [extracellular space] <=> l-methionine [cytosol] + l-valine [extracellular space] | several | - | Slc7a5 | -
Amino Acid-Polyamine-Organocation (APC) TCDB:2.A.3.8.1 | l-threonine [cytosol] + l-methionine [extracellular space] <=> l-methionine [cytosol] + l-threonine [extracellular space] | several | - | Slc7a5 | -
Y+LAT2 Utilized transport | l-methionine [cytosol] + sodium [extracellular space] + l-serine [extracellular space] => l-serine [cytosol] + sodium [cytosol] + l-methionine [extracellular space] | several | - | Slc7a6 and Slc3a2 | -
Y+LAT2 Utilized transport | l-serine [cytosol] + sodium [extracellular space] + l-methionine [extracellular space] => l-methionine [cytosol] + sodium [cytosol] + l-serine [extracellular space] | several | - | Slc7a6 and Slc3a2 | -
Y+LAT2 Utilized transport | l-methionine [cytosol] + sodium [extracellular space] + l-tryptophan [extracellular space] => l-tryptophan [cytosol] + sodium [cytosol] + l-methionine [extracellular space] | several | - | Slc7a6 and Slc3a2 | -
Y+LAT2 Utilized transport | l-tryptophan [cytosol] + sodium [extracellular space] + l-methionine [extracellular space] => l-methionine [cytosol] + sodium [cytosol] + l-tryptophan [extracellular space] | several | - | Slc7a6 and Slc3a2 | -
Y+LAT2 Utilized transport | l-methionine [cytosol] + sodium [extracellular space] + l-phenylalanine [extracellular space] => l-phenylalanine [cytosol] + sodium [cytosol] + l-methionine [extracellular space] | several | - | Slc7a6 and Slc3a2 | -
Y+LAT2 Utilized transport | l-phenylalanine [cytosol] + sodium [extracellular space] + l-methionine [extracellular space] => l-methionine [cytosol] + sodium [cytosol] + l-phenylalanine [extracellular space] | several | - | Slc7a6 and Slc3a2 | -
Y+LAT2 Utilized transport | l-methionine [cytosol] + sodium [extracellular space] + l-tyrosine [extracellular space] => l-tyrosine [cytosol] + sodium [cytosol] + l-methionine [extracellular space] | several | - | Slc7a6 and Slc3a2 | -
Y+LAT2 Utilized transport | l-tyrosine [cytosol] + sodium [extracellular space] + l-methionine [extracellular space] => l-methionine [cytosol] + sodium [cytosol] + l-tyrosine [extracellular space] | several | - | Slc7a6 and Slc3a2 | -
Y+LAT2 Utilized transport | l-methionine [cytosol] + l-leucine [extracellular space] + sodium [extracellular space] => l-leucine [cytosol] + sodium [cytosol] + l-methionine [extracellular space] | several | - | Slc7a6 and Slc3a2 | -
L-leucine transport in via sodium symport - reversible | l-leucine [extracellular space] + sodium [extracellular space] <=> l-leucine [cytosol] + sodium [cytosol] | several | - | Slc6a15 or Slc6a17 or (Slc6a19 and Cltrn) or (Slc6a19 and Ace2) | -
transport of L-Valine by LAT1 in association with 4F2hc, across the apical surface of the memebranes and Amino Acid-Polyamine-Organocation (APC) TCDB:2.A.3.8.1 | l-leucine [cytosol] + l-valine [extracellular space] <=> l-valine [cytosol] + l-leucine [extracellular space] | several | - | Slc7a5 and Slc3a2 | -
L-leucine transport in via sodium symport | l-leucine [extracellular space] + sodium [extracellular space] => l-leucine [cytosol] + sodium [cytosol] | several | - | Slc38a2 | -
Amino Acid-Polyamine-Organocation (APC) TCDB:2.A.3.8.1 | l-leucine [cytosol] + l-serine [extracellular space] <=> l-serine [cytosol] + l-leucine [extracellular space] | several | - | Slc7a5 | -
Amino Acid-Polyamine-Organocation (APC) TCDB:2.A.3.8.1 | l-leucine [cytosol] + l-tryptophan [extracellular space] <=> l-tryptophan [cytosol] + l-leucine [extracellular space] | several | - | Slc7a5 | -
Amino Acid-Polyamine-Organocation (APC) TCDB:2.A.3.8.1 | l-leucine [cytosol] + l-tyrosine [extracellular space] <=> l-tyrosine [cytosol] + l-leucine [extracellular space] | several | - | Slc7a5 | -
Amino Acid-Polyamine-Organocation (APC) TCDB:2.A.3.8.1 | l-proline [cytosol] + l-leucine [extracellular space] <=> l-leucine [cytosol] + l-proline [extracellular space] | several | - | Slc7a5 and Slc3a2 | -
Amino Acid-Polyamine-Organocation (APC) TCDB:2.A.3.8.1 | l-threonine [cytosol] + l-leucine [extracellular space] <=> l-leucine [cytosol] + l-threonine [extracellular space] | several | - | Slc7a5 and Slc3a2 | -
Y+LAT2 Utilized transport | l-leucine [cytosol] + sodium [extracellular space] + l-serine [extracellular space] => l-serine [cytosol] + l-leucine [extracellular space] + sodium [cytosol] | several | - | Slc7a6 and Slc3a2 | -
Y+LAT2 Utilized transport | l-serine [cytosol] + l-leucine [extracellular space] + sodium [extracellular space] => l-leucine [cytosol] + sodium [cytosol] + l-serine [extracellular space] | several | - | Slc7a6 and Slc3a2 | -
Y+LAT2 Utilized transport | l-leucine [cytosol] + sodium [extracellular space] + l-methionine [extracellular space] => l-methionine [cytosol] + l-leucine [extracellular space] + sodium [cytosol] | several | - | Slc7a6 and Slc3a2 | -
Y+LAT2 Utilized transport | l-tryptophan [cytosol] + l-leucine [extracellular space] + sodium [extracellular space] => l-leucine [cytosol] + sodium [cytosol] + l-tryptophan [extracellular space] | several | - | Slc7a6 and Slc3a2 | -
Y+LAT2 Utilized transport | l-leucine [cytosol] + sodium [extracellular space] + l-tryptophan [extracellular space] => l-tryptophan [cytosol] + l-leucine [extracellular space] + sodium [cytosol] | several | - | Slc7a6 and Slc3a2 | -
Y+LAT2 Utilized transport | l-phenylalanine [cytosol] + l-leucine [extracellular space] + sodium [extracellular space] => l-leucine [cytosol] + sodium [cytosol] + l-phenylalanine [extracellular space] | several | - | Slc7a6 and Slc3a2 | -
Y+LAT2 Utilized transport | l-leucine [cytosol] + sodium [extracellular space] + l-phenylalanine [extracellular space] => l-phenylalanine [cytosol] + l-leucine [extracellular space] + sodium [cytosol] | several | - | Slc7a6 and Slc3a2 | -
Y+LAT2 Utilized transport | l-tyrosine [cytosol] + l-leucine [extracellular space] + sodium [extracellular space] => l-leucine [cytosol] + sodium [cytosol] + l-tyrosine [extracellular space] | several | - | Slc7a6 and Slc3a2 | -
Y+LAT2 Utilized transport | l-leucine [cytosol] + sodium [extracellular space] + l-tyrosine [extracellular space] => l-tyrosine [cytosol] + l-leucine [extracellular space] + sodium [cytosol] | several | - | Slc7a6 and Slc3a2 | -
Y+LAT2 Utilized transport | l-proline [cytosol] + l-leucine [extracellular space] + sodium [extracellular space] => l-leucine [cytosol] + sodium [cytosol] + l-proline [extracellular space] | several | - | Slc7a6 and Slc3a2 | -
Y+LAT2 Utilized transport | l-leucine [cytosol] + sodium [extracellular space] + l-proline [extracellular space] => l-proline [cytosol] + l-leucine [extracellular space] + sodium [cytosol] | several | - | Slc7a6 and Slc3a2 | -
Y+LAT2 Utilized transport | l-valine [cytosol] + l-leucine [extracellular space] + sodium [extracellular space] => l-leucine [cytosol] + sodium [cytosol] + l-valine [extracellular space] | several | - | Slc7a6 and Slc3a2 | -
Y+LAT2 Utilized transport | l-leucine [cytosol] + sodium [extracellular space] + l-valine [extracellular space] => l-valine [cytosol] + l-leucine [extracellular space] + sodium [cytosol] | several | - | Slc7a6 and Slc3a2 | -
Y+LAT2 Utilized transport | l-threonine [cytosol] + l-leucine [extracellular space] + sodium [extracellular space] => l-leucine [cytosol] + sodium [cytosol] + l-threonine [extracellular space] | several | - | Slc7a6 and Slc3a2 | -
Y+LAT2 Utilized transport | l-leucine [cytosol] + sodium [extracellular space] + l-threonine [extracellular space] => l-threonine [cytosol] + l-leucine [extracellular space] + sodium [cytosol] | several | - | Slc7a6 and Slc3a2 | -
Y+LAT2 Utilized transport | l-isoleucine [cytosol] + l-leucine [extracellular space] + sodium [extracellular space] => l-leucine [cytosol] + sodium [cytosol] + l-isoleucine [extracellular space] | several | - | Slc7a6 and Slc3a2 | -
Y+LAT2 Utilized transport | l-serine [cytosol] + sodium [extracellular space] + l-isoleucine [extracellular space] => l-isoleucine [cytosol] + sodium [cytosol] + l-serine [extracellular space] | several | - | Slc7a6 and Slc3a2 | -
Y+LAT2 Utilized transport | l-isoleucine [cytosol] + sodium [extracellular space] + l-serine [extracellular space] => l-serine [cytosol] + sodium [cytosol] + l-isoleucine [extracellular space] | several | - | Slc7a6 and Slc3a2 | -
Y+LAT2 Utilized transport | l-methionine [cytosol] + sodium [extracellular space] + l-isoleucine [extracellular space] => l-isoleucine [cytosol] + sodium [cytosol] + l-methionine [extracellular space] | several | - | Slc7a6 and Slc3a2 | -
Y+LAT2 Utilized transport | l-isoleucine [cytosol] + sodium [extracellular space] + l-methionine [extracellular space] => l-methionine [cytosol] + sodium [cytosol] + l-isoleucine [extracellular space] | several | - | Slc7a6 and Slc3a2 | -
Y+LAT2 Utilized transport | l-tryptophan [cytosol] + sodium [extracellular space] + l-isoleucine [extracellular space] => l-isoleucine [cytosol] + sodium [cytosol] + l-tryptophan [extracellular space] | several | - | Slc7a6 and Slc3a2 | -
Y+LAT2 Utilized transport | l-isoleucine [cytosol] + sodium [extracellular space] + l-tryptophan [extracellular space] => l-tryptophan [cytosol] + sodium [cytosol] + l-isoleucine [extracellular space] | several | - | Slc7a6 and Slc3a2 | -
Y+LAT2 Utilized transport | l-phenylalanine [cytosol] + sodium [extracellular space] + l-isoleucine [extracellular space] => l-isoleucine [cytosol] + sodium [cytosol] + l-phenylalanine [extracellular space] | several | - | Slc7a6 and Slc3a2 | -
Y+LAT2 Utilized transport | l-isoleucine [cytosol] + sodium [extracellular space] + l-phenylalanine [extracellular space] => l-phenylalanine [cytosol] + sodium [cytosol] + l-isoleucine [extracellular space] | several | - | Slc7a6 and Slc3a2 | -
Y+LAT2 Utilized transport | l-tyrosine [cytosol] + sodium [extracellular space] + l-isoleucine [extracellular space] => l-isoleucine [cytosol] + sodium [cytosol] + l-tyrosine [extracellular space] | several | - | Slc7a6 and Slc3a2 | -
Y+LAT2 Utilized transport | l-isoleucine [cytosol] + sodium [extracellular space] + l-tyrosine [extracellular space] => l-tyrosine [cytosol] + sodium [cytosol] + l-isoleucine [extracellular space] | several | - | Slc7a6 and Slc3a2 | -
Y+LAT2 Utilized transport | l-leucine [cytosol] + sodium [extracellular space] + l-isoleucine [extracellular space] => l-isoleucine [cytosol] + l-leucine [extracellular space] + sodium [cytosol] | several | - | Slc7a6 and Slc3a2 | -
Y+LAT2 Utilized transport | l-isoleucine [cytosol] + sodium [extracellular space] + l-proline [extracellular space] => l-proline [cytosol] + sodium [cytosol] + l-isoleucine [extracellular space] | several | - | Slc7a6 and Slc3a2 | -
Y+LAT2 Utilized transport | l-proline [cytosol] + sodium [extracellular space] + l-isoleucine [extracellular space] => l-isoleucine [cytosol] + sodium [cytosol] + l-proline [extracellular space] | several | - | Slc7a6 and Slc3a2 | -
Y+LAT2 Utilized transport | l-isoleucine [cytosol] + sodium [extracellular space] + l-valine [extracellular space] => l-valine [cytosol] + sodium [cytosol] + l-isoleucine [extracellular space] | several | - | Slc7a6 and Slc3a2 | -
Y+LAT2 Utilized transport | l-valine [cytosol] + sodium [extracellular space] + l-isoleucine [extracellular space] => l-isoleucine [cytosol] + sodium [cytosol] + l-valine [extracellular space] | several | - | Slc7a6 and Slc3a2 | -
Y+LAT2 Utilized transport | l-isoleucine [cytosol] + sodium [extracellular space] + l-threonine [extracellular space] => l-threonine [cytosol] + sodium [cytosol] + l-isoleucine [extracellular space] | several | - | Slc7a6 and Slc3a2 | -
Y+LAT2 Utilized transport | l-threonine [cytosol] + sodium [extracellular space] + l-isoleucine [extracellular space] => l-isoleucine [cytosol] + sodium [cytosol] + l-threonine [extracellular space] | several | - | Slc7a6 and Slc3a2 | -
Amino Acid-Polyamine-Organocation (APC) TCDB:2.A.3.8.15 | l-isoleucine [cytosol] + l-lysinium(1+) [extracellular space] => l-lysinium(1+) [cytosol] + l-isoleucine [extracellular space] | several | - | (Slc7a6 or Slc7a9) and Slc3a2 | -
Y+LAT2 Utilized transport | l-lysinium(1+) [cytosol] + sodium [extracellular space] + l-isoleucine [extracellular space] => l-isoleucine [cytosol] + sodium [cytosol] + l-lysinium(1+) [extracellular space] | several | - | Slc7a6 and Slc3a2 | -
Amino Acid-Polyamine-Organocation (APC) TCDB:2.A.3.8.15 | l-isoleucine [cytosol] + l-argininium(1+) [extracellular space] => l-argininium(1+) [cytosol] + l-isoleucine [extracellular space] | several | - | (Slc7a6 or Slc7a9) and Slc3a2 | -
Y+LAT2 Utilized transport | ornithine [cytosol] + sodium [extracellular space] + l-isoleucine [extracellular space] => ornithine [extracellular space] + l-isoleucine [cytosol] + sodium [cytosol] | several | - | Slc7a6 and Slc3a2 | -
Amino Acid-Polyamine-Organocation (APC) TCDB:2.A.3.8.15 | ornithine [extracellular space] + l-isoleucine [cytosol] => ornithine [cytosol] + l-isoleucine [extracellular space] | several | - | (Slc7a6 or Slc7a9) and Slc3a2 | -
Y+LAT2 Utilized transport | l-histidine [cytosol] + sodium [extracellular space] + l-isoleucine [extracellular space] => l-isoleucine [cytosol] + sodium [cytosol] + l-histidine [extracellular space] | several | - | Slc7a6 and Slc3a2 | -
Y+LAT2 Utilized transport | l-citrulline [cytosol] + sodium [extracellular space] + l-isoleucine [extracellular space] => l-isoleucine [cytosol] + sodium [cytosol] + l-citrulline [extracellular space] | several | - | Slc7a6 and Slc3a2 | -
Y+LAT2 Utilized transport | ornithine [cytosol] + glycine [extracellular space] + sodium [extracellular space] => ornithine [extracellular space] + glycine [cytosol] + sodium [cytosol] | several | - | Slc7a6 and Slc3a2 | -
Y+LAT1 Utilized transport | ornithine [cytosol] + l-leucine [extracellular space] + sodium [extracellular space] <=> ornithine [extracellular space] + l-leucine [cytosol] + sodium [cytosol] | several | - | Slc7a7 and Slc3a2 | -
Amino Acid-Polyamine-Organocation (APC) TCDB:2.A.3.8.15 | l-leucine [cytosol] + l-lysinium(1+) [extracellular space] => l-lysinium(1+) [cytosol] + l-leucine [extracellular space] | several | - | (Slc7a6 or Slc7a9) and Slc3a2 | -
Y+LAT2 Utilized transport | l-lysinium(1+) [cytosol] + sodium [extracellular space] + l-tryptophan [extracellular space] => l-tryptophan [cytosol] + sodium [cytosol] + l-lysinium(1+) [extracellular space] | several | - | Slc7a6 and Slc3a2 | -
Amino Acid-Polyamine-Organocation (APC) TCDB:2.A.3.8.15 | l-serine [cytosol] + l-lysinium(1+) [extracellular space] => l-lysinium(1+) [cytosol] + l-serine [extracellular space] | several | - | (Slc7a6 or Slc7a9) and Slc3a2 | -
Y+LAT2 Utilized transport | l-lysinium(1+) [cytosol] + sodium [extracellular space] + l-phenylalanine [extracellular space] => l-phenylalanine [cytosol] + sodium [cytosol] + l-lysinium(1+) [extracellular space] | several | - | Slc7a6 and Slc3a2 | -
Amino Acid-Polyamine-Organocation (APC) TCDB:2.A.3.8.15 | l-methionine [cytosol] + l-lysinium(1+) [extracellular space] => l-lysinium(1+) [cytosol] + l-methionine [extracellular space] | several | - | (Slc7a6 or Slc7a9) and Slc3a2 | -
Y+LAT2 Utilized transport | l-lysinium(1+) [cytosol] + sodium [extracellular space] + l-tyrosine [extracellular space] => l-tyrosine [cytosol] + sodium [cytosol] + l-lysinium(1+) [extracellular space] | several | - | Slc7a6 and Slc3a2 | -
Amino Acid-Polyamine-Organocation (APC) TCDB:2.A.3.8.15 | l-tryptophan [cytosol] + l-lysinium(1+) [extracellular space] => l-lysinium(1+) [cytosol] + l-tryptophan [extracellular space] | several | - | (Slc7a6 or Slc7a9) and Slc3a2 | -
Y+LAT2 Utilized transport | l-lysinium(1+) [cytosol] + sodium [extracellular space] + l-proline [extracellular space] => l-proline [cytosol] + sodium [cytosol] + l-lysinium(1+) [extracellular space] | several | - | Slc7a6 and Slc3a2 | -
Amino Acid-Polyamine-Organocation (APC) TCDB:2.A.3.8.15 | l-phenylalanine [cytosol] + l-lysinium(1+) [extracellular space] => l-lysinium(1+) [cytosol] + l-phenylalanine [extracellular space] | several | - | (Slc7a6 or Slc7a9) and Slc3a2 | -
Y+LAT2 Utilized transport | l-lysinium(1+) [cytosol] + sodium [extracellular space] + l-valine [extracellular space] => l-valine [cytosol] + sodium [cytosol] + l-lysinium(1+) [extracellular space] | several | - | Slc7a6 and Slc3a2 | -
Amino Acid-Polyamine-Organocation (APC) TCDB:2.A.3.8.15 | l-tyrosine [cytosol] + l-lysinium(1+) [extracellular space] => l-lysinium(1+) [cytosol] + l-tyrosine [extracellular space] | several | - | (Slc7a6 or Slc7a9) and Slc3a2 | -
Y+LAT2 Utilized transport | l-lysinium(1+) [cytosol] + sodium [extracellular space] + l-threonine [extracellular space] => l-threonine [cytosol] + sodium [cytosol] + l-lysinium(1+) [extracellular space] | several | - | Slc7a6 and Slc3a2 | -
Amino Acid-Polyamine-Organocation (APC) TCDB:2.A.3.8.15 | l-proline [cytosol] + l-lysinium(1+) [extracellular space] => l-lysinium(1+) [cytosol] + l-proline [extracellular space] | several | - | (Slc7a6 or Slc7a9) and Slc3a2 | -
Amino Acid-Polyamine-Organocation (APC) TCDB:2.A.3.8.1 | l-proline [cytosol] + l-serine [extracellular space] <=> l-serine [cytosol] + l-proline [extracellular space] | several | - | Slc7a5 | -
Amino Acid-Polyamine-Organocation (APC) TCDB:2.A.3.8.1 | l-proline [cytosol] + l-tryptophan [extracellular space] <=> l-tryptophan [cytosol] + l-proline [extracellular space] | several | - | Slc7a5 | -
Amino Acid-Polyamine-Organocation (APC) TCDB:2.A.3.8.1 | l-proline [cytosol] + l-phenylalanine [extracellular space] <=> l-phenylalanine [cytosol] + l-proline [extracellular space] | several | - | Slc7a5 | -
L-phenylalanine transport in via sodium symport - reversible | sodium [extracellular space] + l-phenylalanine [extracellular space] <=> l-phenylalanine [cytosol] + sodium [cytosol] | several | - | Slc6a15 or (Slc6a19 and Cltrn) or (Slc6a19 and Ace2) | -
Y+LAT2 Utilized transport | l-phenylalanine [cytosol] + sodium [extracellular space] + l-serine [extracellular space] => l-serine [cytosol] + sodium [cytosol] + l-phenylalanine [extracellular space] | several | - | Slc7a6 and Slc3a2 | -
L-phenylalanine transport in via sodium symport | sodium [extracellular space] + l-phenylalanine [extracellular space] => l-phenylalanine [cytosol] + sodium [cytosol] | several | - | Slc38a2 | -
Y+LAT2 Utilized transport | l-phenylalanine [cytosol] + sodium [extracellular space] + l-tryptophan [extracellular space] => l-tryptophan [cytosol] + sodium [cytosol] + l-phenylalanine [extracellular space] | several | - | Slc7a6 and Slc3a2 | -
Y+LAT2 Utilized transport | l-serine [cytosol] + sodium [extracellular space] + l-phenylalanine [extracellular space] => l-phenylalanine [cytosol] + sodium [cytosol] + l-serine [extracellular space] | several | - | Slc7a6 and Slc3a2 | -
Y+LAT2 Utilized transport | l-phenylalanine [cytosol] + sodium [extracellular space] + l-tyrosine [extracellular space] => l-tyrosine [cytosol] + sodium [cytosol] + l-phenylalanine [extracellular space] | several | - | Slc7a6 and Slc3a2 | -
Y+LAT2 Utilized transport | l-tryptophan [cytosol] + sodium [extracellular space] + l-phenylalanine [extracellular space] => l-phenylalanine [cytosol] + sodium [cytosol] + l-tryptophan [extracellular space] | several | - | Slc7a6 and Slc3a2 | -
Y+LAT2 Utilized transport | l-phenylalanine [cytosol] + sodium [extracellular space] + l-proline [extracellular space] => l-proline [cytosol] + sodium [cytosol] + l-phenylalanine [extracellular space] | several | - | Slc7a6 and Slc3a2 | -
Y+LAT2 Utilized transport | l-tyrosine [cytosol] + sodium [extracellular space] + l-phenylalanine [extracellular space] => l-phenylalanine [cytosol] + sodium [cytosol] + l-tyrosine [extracellular space] | several | - | Slc7a6 and Slc3a2 | -
Y+LAT2 Utilized transport | l-phenylalanine [cytosol] + sodium [extracellular space] + l-valine [extracellular space] => l-valine [cytosol] + sodium [cytosol] + l-phenylalanine [extracellular space] | several | - | Slc7a6 and Slc3a2 | -
Y+LAT2 Utilized transport | l-proline [cytosol] + sodium [extracellular space] + l-phenylalanine [extracellular space] => l-phenylalanine [cytosol] + sodium [cytosol] + l-proline [extracellular space] | several | - | Slc7a6 and Slc3a2 | -
Y+LAT2 Utilized transport | l-phenylalanine [cytosol] + sodium [extracellular space] + l-threonine [extracellular space] => l-threonine [cytosol] + sodium [cytosol] + l-phenylalanine [extracellular space] | several | - | Slc7a6 and Slc3a2 | -
Y+LAT2 Utilized transport | l-valine [cytosol] + sodium [extracellular space] + l-phenylalanine [extracellular space] => l-phenylalanine [cytosol] + sodium [cytosol] + l-valine [extracellular space] | several | - | Slc7a6 and Slc3a2 | -
Amino Acid-Polyamine-Organocation (APC) TCDB:2.A.3.8.15 | ornithine [extracellular space] + l-phenylalanine [cytosol] => ornithine [cytosol] + l-phenylalanine [extracellular space] | several | - | (Slc7a6 or Slc7a9) and Slc3a2 | -
Y+LAT2 Utilized transport | ornithine [cytosol] + sodium [extracellular space] + l-serine [extracellular space] => ornithine [extracellular space] + l-serine [cytosol] + sodium [cytosol] | several | - | Slc7a6 and Slc3a2 | -
Amino Acid-Polyamine-Organocation (APC) TCDB:2.A.3.8.15 | ornithine [extracellular space] + l-serine [cytosol] => ornithine [cytosol] + l-serine [extracellular space] | several | - | (Slc7a6 or Slc7a9) and Slc3a2 | -
Y+LAT2 Utilized transport | ornithine [cytosol] + sodium [extracellular space] + l-methionine [extracellular space] => ornithine [extracellular space] + l-methionine [cytosol] + sodium [cytosol] | several | - | Slc7a6 and Slc3a2 | -
Y+LAT2 Utilized transport | l-methionine [cytosol] + sodium [extracellular space] + l-proline [extracellular space] => l-proline [cytosol] + sodium [cytosol] + l-methionine [extracellular space] | several | - | Slc7a6 and Slc3a2 | -
Y+LAT2 Utilized transport | l-proline [cytosol] + sodium [extracellular space] + l-methionine [extracellular space] => l-methionine [cytosol] + sodium [cytosol] + l-proline [extracellular space] | several | - | Slc7a6 and Slc3a2 | -
Y+LAT2 Utilized transport | l-methionine [cytosol] + sodium [extracellular space] + l-valine [extracellular space] => l-valine [cytosol] + sodium [cytosol] + l-methionine [extracellular space] | several | - | Slc7a6 and Slc3a2 | -
Y+LAT2 Utilized transport | l-valine [cytosol] + sodium [extracellular space] + l-methionine [extracellular space] => l-methionine [cytosol] + sodium [cytosol] + l-valine [extracellular space] | several | - | Slc7a6 and Slc3a2 | -
Y+LAT2 Utilized transport | l-methionine [cytosol] + sodium [extracellular space] + l-threonine [extracellular space] => l-threonine [cytosol] + sodium [cytosol] + l-methionine [extracellular space] | several | - | Slc7a6 and Slc3a2 | -
Y+LAT2 Utilized transport | l-threonine [cytosol] + sodium [extracellular space] + l-methionine [extracellular space] => l-methionine [cytosol] + sodium [cytosol] + l-threonine [extracellular space] | several | - | Slc7a6 and Slc3a2 | -
Amino Acid-Polyamine-Organocation (APC) TCDB:2.A.3.8.15 | ornithine [extracellular space] + l-methionine [cytosol] => ornithine [cytosol] + l-methionine [extracellular space] | several | - | (Slc7a6 or Slc7a9) and Slc3a2 | -
Y+LAT2 Utilized transport | ornithine [cytosol] + sodium [extracellular space] + l-tryptophan [extracellular space] => ornithine [extracellular space] + l-tryptophan [cytosol] + sodium [cytosol] | several | - | Slc7a6 and Slc3a2 | -
Amino Acid-Polyamine-Organocation (APC) TCDB:2.A.3.8.15 | ornithine [extracellular space] + l-tryptophan [cytosol] => ornithine [cytosol] + l-tryptophan [extracellular space] | several | - | (Slc7a6 or Slc7a9) and Slc3a2 | -
Y+LAT2 Utilized transport | ornithine [cytosol] + sodium [extracellular space] + l-phenylalanine [extracellular space] => ornithine [extracellular space] + l-phenylalanine [cytosol] + sodium [cytosol] | several | - | Slc7a6 and Slc3a2 | -
Amino Acid-Polyamine-Organocation (APC) TCDB:2.A.3.8.15 | ornithine [extracellular space] + l-tyrosine [cytosol] => ornithine [cytosol] + l-tyrosine [extracellular space] | several | - | (Slc7a6 or Slc7a9) and Slc3a2 | -
Y+LAT2 Utilized transport | ornithine [cytosol] + sodium [extracellular space] + l-tyrosine [extracellular space] => ornithine [extracellular space] + l-tyrosine [cytosol] + sodium [cytosol] | several | - | Slc7a6 and Slc3a2 | -
Amino Acid-Polyamine-Organocation (APC) TCDB:2.A.3.8.15 | ornithine [extracellular space] + l-proline [cytosol] => ornithine [cytosol] + l-proline [extracellular space] | several | - | (Slc7a6 or Slc7a9) and Slc3a2 | -
Y+LAT2 Utilized transport | ornithine [cytosol] + sodium [extracellular space] + l-proline [extracellular space] => ornithine [extracellular space] + l-proline [cytosol] + sodium [cytosol] | several | - | Slc7a6 and Slc3a2 | -
Amino Acid-Polyamine-Organocation (APC) TCDB:2.A.3.8.15 | ornithine [extracellular space] + l-valine [cytosol] => ornithine [cytosol] + l-valine [extracellular space] | several | - | (Slc7a6 or Slc7a9) and Slc3a2 | -
Y+LAT2 Utilized transport | ornithine [cytosol] + sodium [extracellular space] + l-valine [extracellular space] => ornithine [extracellular space] + l-valine [cytosol] + sodium [cytosol] | several | - | Slc7a6 and Slc3a2 | -
Amino Acid-Polyamine-Organocation (APC) TCDB:2.A.3.8.15 | ornithine [extracellular space] + l-threonine [cytosol] => ornithine [cytosol] + l-threonine [extracellular space] | several | - | (Slc7a6 or Slc7a9) and Slc3a2 | -

Subsystem: TRANSPORT, EXTRACELLULAR